Clostridium_39 (cgj-tang/MAMBO_MCMC_run): Limonene and pinene degradation
Organism: Clostridium ljungdahlii
3 reactions and 2 genes.
The model file names no subsystems; reactions are grouped by the subsystem or pathway that their identifiers have in BiGG, VMH, KEGG or MetaCyc, so a group may be only a fragment of its pathway.

1. trans-2-Methyl-5-isopropylhexa-2,5-dienal dehydrogenase, EC 1.2.1.-
   H2O + NAD + trans-2-Methyl-5-isopropylhexa-2,5-dienal <=> NADH + 2 H+ + trans-2-Methyl-5-isopropylhexa-2,5-dienoic acid  (cytosol_0)
   Genes: fig|1538.8.peg.3498

2. cis-2-Methyl-5-isopropylhexa-2,5-dienal dehydrogenase, EC 1.2.1.-
   H2O + NAD + cis-2-Methyl-5-isopropylhexa-2,5-dienal <=> NADH + 2 H+ + cis-2-Methyl-5-isopropylhexa-2,5-dienoic acid  (cytosol_0)
   Genes: fig|1538.8.peg.3498

3. rxn04238, EC 3.7.1.-
   H2O + 4-Isopropenyl-2-oxy-cyclohexanecarboxyl-CoA <=> H+ + 3-Isopropenylpimelyl-CoA  (cytosol_0)
   Genes: fig|1538.8.peg.3224